bin20.mdl (vicru93/Community-scale-metabolic-modelling-in-AD): Arginine and proline metabolism
Organism: an organism or community that the file does not name
10 reactions and 4 genes.
The model file names no subsystems; reactions are grouped by the subsystem or pathway that their identifiers have in BiGG, VMH, KEGG or MetaCyc, so a group may be only a fragment of its pathway.

- H2O + NADP + 4-Aminobutanal -> NADPH + 2 H+ + GABA in the cytosol. 4-Aminobutyraldehyde:NAD+ oxidoreductase (EC 1.2.1.3), encoded by bin20.fa_assembly.RAST.CDS.191_mRNA and bin20.fa_assembly.RAST.CDS.191.
- H2O + NAD + 4-Aminobutanal -> NADH + 2 H+ + GABA in the cytosol. 4-aminobutanal:NAD+ 1-oxidoreductase (EC 1.2.1.19, 1.2.1.3, 1.2.1.-), encoded by bin20.fa_assembly.RAST.CDS.191_mRNA and bin20.fa_assembly.RAST.CDS.191.
- Phosphocreatine -> Phosphate + Creatinine in the cytosol. rxn05129, no gene assigned.
- ATP + L-Glutamate -> L-Glutamyl 5-phosphate + ADP in the cytosol. ATP:L-glutamate 5-phosphotransferase (EC 2.7.2.11), no gene assigned.
- NADPH + H+ + L-Glutamyl 5-phosphate -> NADP + Phosphate + L-Glutamate5-semialdehyde in the cytosol. L-glutamate-5-semialdehyde:NADP+ 5-oxidoreductase (phosphorylating) (EC 1.2.1.41), no gene assigned.
- L-Glutamate5-semialdehyde -> H2O + H+ + 1-Pyrroline-5-carboxylate in the cytosol. L-glutamate 5-semialdehyde dehydratase (spontaneous), no gene assigned.
- NADH + 2 H+ + 1-Pyrroline-5-carboxylate -> NAD + L-Proline in the cytosol. L-Proline:NAD+ 5-oxidoreductase (EC 1.5.1.2), no gene assigned.
- L-Glutamate + L-Glutamate5-semialdehyde -> 2-Oxoglutarate + Ornithine in the cytosol. L-Ornithine:2-oxo-acid aminotransferase (EC 2.6.1.13), no gene assigned.
- Ornithine + H+ -> CO2 + Putrescine in the cytosol. L-ornithine carboxy-lyase (putrescine-forming) (EC 4.1.1.17), encoded by bin20.fa_assembly.RAST.CDS.189 and bin20.fa_assembly.RAST.CDS.189_mRNA.
- Ornithine + Carbamoylphosphate -> Phosphate + H+ + Citrulline in the cytosol. Carbamoyl-phosphate:L-ornithine carbamoyltransferase (EC 2.1.3.3), no gene assigned.